One subsystem of bin_6 (msysbio/microbetag), a genome-scale metabolic model of an organism or community that the file does not name: 4 reactions and 5 genes.
The model file names no subsystems; reactions are grouped by the subsystem or pathway that their identifiers have in BiGG, VMH, KEGG or MetaCyc, so a group may be only a fragment of its pathway.

1. D-glucarate hydro-lyase, EC 4.2.1.40
   D-Glucarate -> 2-Dehydro-3-deoxy-D-glucarate + H2O  (cytosol)
   Genes: bin_6.peg.3306 or bin_6.peg.1521

2. L-Arabinonate hydro-lyase, EC 4.2.1.25
   L-Arabinonate -> 2-Dehydro-3-deoxy-L-pentonate + H2O  (cytosol)
   Genes: bin_6.peg.2106 or bin_6.peg.2077

3. D-Glucarate hydro-lyase, EC 4.2.1.40
   D-Glucarate -> H2O + 5-Dehydro-4-deoxy-D-glucarate  (cytosol)
   Genes: bin_6.peg.3306 or bin_6.peg.1521

4. 5-Dehydro-4-deoxy-D-glucarate hydro-lyase (decarboxylating), EC 4.2.1.41
   5-Dehydro-4-deoxy-D-glucarate + H+ -> 2,5-Dioxopentanoate + H2O + CO2  (cytosol)
   Genes: bin_6.peg.2146

Subsystem: Ascorbate and aldarate metabolism